One subsystem of Acinetobacter baumannii AYE_GCF_000069245.1.seed (wupeng1998/PEAR), a genome-scale metabolic model of Acinetobacter baumannii AYE: 6 reactions and 6 genes.
The model file names no subsystems; reactions are grouped by the subsystem or pathway that their identifiers have in BiGG, VMH, KEGG or MetaCyc, so a group may be only a fragment of its pathway.

1. sn-Glycero-3-phosphocholine glycerophosphohydrolase, EC 3.1.4.2, 3.1.4.46
   H2O + Glycerophosphocholine → H+ + Glycerol-3-phosphate + Choline  (cytosol)
   Genes: WP_000039488.1 or WP_001220109.1

2. sn-Glycerol-3-phosphate:NADP+ 2-oxidoreductase, EC 1.1.1.94
   NADP + Glycerol-3-phosphate ⇌ NADPH + H+ + Glycerone-phosphate  (cytosol)
   Genes: FQU82_RS13145

3. sn-Glycerol-3-phosphate:NAD+ 2-oxidoreductase, EC 1.1.1.8, 1.1.1.94
   NAD + Glycerol-3-phosphate ⇌ NADH + H+ + Glycerone-phosphate  (cytosol)
   Genes: FQU82_RS13145

4. sn-Glycerol-3-phosphate:(acceptor) 2-oxidoreductase, EC 1.1.5.3, 1.1.99.5
   FAD + H+ + Glycerol-3-phosphate ⇌ Glycerone-phosphate + FADH2  (cytosol)
   Genes: WP_000868053.1

5. sn-Glycero-3-phosphoethanolamine glycerophosphohydrolase, EC 3.1.4.2, 3.1.4.46
   H2O + Glycerophosphoethanolamine → H+ + Glycerol-3-phosphate + Aminoethanol  (cytosol)
   Genes: WP_000039488.1 or WP_001220109.1

6. ethanolamine ammonia-lyase (acetaldehyde-forming), EC 4.3.1.7
   Aminoethanol → NH3 + Acetaldehyde  (cytosol)
   Genes: WP_000122142.1 or WP_000774022.1

Subsystem: Glycerophospholipid metabolism